One subsystem of Model Exported from COBRA Toolbox (hongzhonglu/yeast_GEM_multi_omics_analysis), a genome-scale metabolic model of Saccharomyces cerevisiae S288C: 7 reactions and 6 genes.

1. ornithine carbamoyltransferase
   carbamoyl phosphate + ornithine -> H+ + L-citrulline + phosphate  (cytoplasm)
   Genes: ARG3

2. argininosuccinate synthase
   ATP + L-aspartate + L-citrulline <-> (N(omega)-L-arginino)succinic acid + AMP + diphosphate + H+  (cytoplasm)
   Genes: ARG1
   Note: MetaNetX ID curated (PR #220)

3. argininosuccinate lyase
   (N(omega)-L-arginino)succinic acid <-> fumarate + L-arginine  (cytoplasm)
   Genes: ARG4
   Note: MetaNetX ID curated (PR #220)

4. acetylglutamate kinase
   ATP + N-acetyl-L-glutamate -> ADP + N-acetyl-L-gamma-glutamyl phosphate  (cytoplasm)
   Genes: ARG56

5. N-acetyl-g-glutamyl-phosphate reductase
   H+ + N-acetyl-L-gamma-glutamyl phosphate + NADPH -> 2-acetamido-5-oxopentanoate + NADP(+) + phosphate  (cytoplasm)
   Genes: ARG56

6. acteylornithine transaminase
   2-acetamido-5-oxopentanoate + L-glutamate -> 2-oxoglutarate + N(2)-acetyl-L-ornithine  (cytoplasm)
   Genes: ARG8

7. ornithine transacetylase
   L-glutamate + N(2)-acetyl-L-ornithine -> N-acetyl-L-glutamate + ornithine  (cytoplasm)
   Genes: ARG7

Genes: ARG56, ARG8, ARG4, ARG1, ARG3, ARG7

Subsystem: Arginine biosynthesis